Path2Models BMID000000140264: Pyruvate metabolism
Organism: Escherichia coli O1:K1 / APEC
42 reactions and 66 genes.
The model assigns no subsystems; reactions are grouped by the KEGG pathway of their KEGG reaction, so a group may be only a fragment of its pathway. Arrows are two-way because the pipeline did not curate directions.

1. Acetyl-CoA:acetyl-CoA C-acetyltransferase, EC 2.3.1.16, 2.3.1.9
   CoA + acetoacetyl-CoA(4-) ⇌ 2 acetyl-CoA(4-)  (intracellular)
   Genes: APECO1_3662 or APECO1_4335 or APECO1_43352
   KEGG R00238

2. acetyl-CoA:enzyme N6-(dihydrolipoyl)lysine S-acetyltransferase, EC 2.3.1.12
   dihydrolipoylprotein + acetyl-CoA(4-) ⇌ CoA + [Dihydrolipoyllysine-residue acetyltransferase] S-acetyldihydrolipoyllysine  (intracellular)
   Genes: APECO1_1870 or APECO1_1869 or APECO1_1871 or APECO1_2408
   KEGG R02569

3. R03270, EC 1.2.4.1
   H(+) + [Dihydrolipoyllysine-residue acetyltransferase] S-acetyldihydrolipoyllysine + Thiamine diphosphate ⇌ 2-Hydroxyethyl-ThPP + Enzyme N6-(lipoyl)lysine  (intracellular)
   Genes: APECO1_1871 or APECO1_1869 or APECO1_1870 or APECO1_2408
   KEGG R03270

4. pyruvate:thiamin diphosphate acetaldehydetransferase (decarboxylating), EC 1.2.4.1, 2.2.1.6, 4.1.1.1
   H(+) + H(+) + pyruvate + Thiamine diphosphate ⇌ CO(2) + 2-Hydroxyethyl-ThPP  (intracellular)
   Genes: APECO1_1871 or APECO1_1906 or APECO1_1907 or APECO1_2702 or APECO1_2703 or APECO1_2781 or APECO1_2782 or APECO1_1869 or APECO1_1870 or APECO1_2408
   KEGG R00014

5. ATP:oxaloacetate carboxy-lyase (transphosphorylating;phosphoenolpyruvate-forming), EC 4.1.1.49
   CO(2) + ADP + phosphoenolpyruvate ⇌ ATP + oxaloacetate  (intracellular)
   Genes: APECO1_3061 or APECO1_2511
   KEGG R00341

6. (S)-malate:NAD+ oxidoreductase, EC 1.1.1.299, 1.1.1.37, 1.1.1.38
   H(+) + NADH(2-) + oxaloacetate ⇌ NAD(+) + (S)-malate  (intracellular)
   Genes: APECO1_3208
   KEGG R00342

7. (S)-malate hydro-lyase (fumarate-forming), EC 4.2.1.2
   H2O + fumarate(2-) ⇌ (S)-malate  (intracellular)
   Genes: APECO1_2330 or APECO1_694 or APECO1_695
   KEGG R01082

8. (S)-malate:NAD+ oxidoreductase (decarboxylating), EC 1.1.1.38, 1.1.1.39, 1.1.1.40, 4.1.1.3
   NAD(+) + (S)-malate ⇌ NADH(2-) + CO(2) + pyruvate  (intracellular)
   Genes: APECO1_615 or APECO1_4094
   KEGG R00214

9. phosphate:oxaloacetate carboxy-lyase (adding phosphate;phosphoenolpyruvate-forming), EC 4.1.1.31
   H(+) + oxaloacetate + phosphate ⇌ CO(2) + H2O + phosphoenolpyruvate  (intracellular)
   Genes: APECO1_2511 or APECO1_3061
   KEGG R00345

10. (S)-Malate:NADP+ oxidoreductase(oxaloacetate-decarboxylating), EC 1.1.1.38, 1.1.1.39, 1.1.1.40, 4.1.1.3
   CO(2) + pyruvate + NADPH ⇌ NADP(+) + (S)-malate  (intracellular)
   Genes: APECO1_4094
   KEGG R00216

11. (S)-Malate:(acceptor) oxidoreductase, EC 1.1.5.4, 1.1.99.16
   H(+) + FAD + (S)-malate ⇌ H(+) + FADH2 + oxaloacetate  (intracellular)
   Genes: APECO1_4349
   KEGG R01257

12. (S)-Lactate:oxaloacetate oxidoreductase, EC 1.1.99.7
   pyruvate + (S)-malate ⇌ (S)-lactate + oxaloacetate  (intracellular)
   Genes: APECO1_2404 or APECO1_2850
   KEGG R01447

13. (S)-Lactate:NAD+ oxidoreductase, EC 1.1.1.27
   H(+) + NADH(2-) + pyruvate ⇌ (S)-lactate + NAD(+)  (intracellular)
   Genes: APECO1_2404 or APECO1_2850
   KEGG R00703

14. (S)-lactaldehyde:NAD+ oxidoreductase, EC 1.2.1.-, 1.2.1.21, 1.2.1.22
   H2O + (S)-lactaldehyde + NAD(+) ⇌ 2 H(+) + NADH(2-) + (S)-lactate  (intracellular)
   Genes: APECO1_566
   KEGG R01446

15. (S)-Lactate:ferricytochrome-c 2-oxidoreductase, EC 1.1.2.3
   2 H(+) + pyruvate + 2 ferrocytochrome c ⇌ (S)-lactate + 2 ferricytochrome c  (intracellular)
   Genes: APECO1_2850 or APECO1_2404
   KEGG R00196

16. enzyme N6-(dihydrolipoyl)lysine:NAD+ oxidoreductase, EC 1.8.1.4
   H(+) + NADH(2-) + Enzyme N6-(lipoyl)lysine ⇌ dihydrolipoylprotein + NAD(+)  (intracellular)
   Genes: APECO1_1869 or APECO1_2408 or APECO1_1352 or APECO1_1353 or APECO1_2409 or APECO1_2410 or APECO1_1870 or APECO1_1871
   KEGG R07618

17. acetaldehyde:NAD+ oxidoreductase (CoA-acetylating), EC 1.2.1.10
   H(+) + NADH(2-) + acetyl-CoA(4-) ⇌ CoA + acetaldehyde + NAD(+)  (intracellular)
   Genes: APECO1_355 or APECO1_4102
   KEGG R00228

18. pyruvaldehyde:NAD+ oxidoreductase, EC 1.2.1.22, 1.2.1.23, 1.2.1.8
   H2O + methylglyoxal + NAD(+) ⇌ 2 H(+) + NADH(2-) + pyruvate  (intracellular)
   Genes: APECO1_566
   KEGG R00203

19. (R)-Lactate:NAD+ oxidoreductase, EC 1.1.1.28
   H(+) + NADH(2-) + pyruvate ⇌ (R)-lactate + NAD(+)  (intracellular)
   Genes: APECO1_4416 or APECO1_554
   KEGG R00704

20. (R)-S-Lactoylglutathione hydrolase, EC 3.1.2.6
   H(+) + (R)-lactate + glutathione ⇌ (R)-S-lactoylglutathionate(1-) + H2O  (intracellular)
   Genes: APECO1_1778
   KEGG R01736

21. (R)-S-Lactoylglutathione methylglyoxal-lyase (isomerizing), EC 4.4.1.5
   methylglyoxal + glutathione ⇌ (R)-S-lactoylglutathionate(1-)  (intracellular)
   Genes: APECO1_733
   KEGG R02530

22. (R)-Lactaldehyde:NAD+ oxidoreductase, EC 1.1.1.21, 1.1.1.78, 1.1.1.79
   H(+) + NADH(2-) + methylglyoxal ⇌ NAD(+) + (R)-lactaldehyde  (intracellular)
   Genes: APECO1_118
   KEGG R02527

23. ATP:pyruvate 2-O-phosphotransferase, EC 2.7.1.40
   pyruvate + ATP ⇌ H(+) + ADP + phosphoenolpyruvate  (intracellular)
   Genes: APECO1_754 or APECO1_904 or APECO1_4006 or APECO1_778
   KEGG R00200

24. ATP:pyruvate,water phosphotransferase, EC 2.7.9.2
   H2O + pyruvate + ATP ⇌ 2 H(+) + AMP + phosphoenolpyruvate + phosphate  (intracellular)
   Genes: APECO1_778 or APECO1_754 or APECO1_904
   KEGG R00199

25. NTP:pyruvate O2-phosphotransferase, EC 2.7.1.40
   pyruvate + ribonucleoside triphosphate ⇌ ribonucleoside diphosphate + phosphoenolpyruvate  (intracellular)
   Genes: APECO1_754 or APECO1_904 or APECO1_778
   KEGG R02320

26. GTP:oxaloacetate carboxy-lyase (adding GTP;phosphoenolpyruvate-forming), EC 4.1.1.32
   H(+) + oxaloacetate + GTP ⇌ CO(2) + GDP(2-) + phosphoenolpyruvate  (intracellular)
   Genes: APECO1_2511 or APECO1_3061
   KEGG R00431

27. pyruvate:ubiquinone oxidoreductase, EC 1.2.5.1
   H2O + pyruvate + Ubiquinone ⇌ CO(2) + acetate + Ubiquinol  (intracellular)
   Genes: APECO1_1223
   KEGG R03145

28. ATP:acetate phosphotransferase, EC 2.7.2.1, 2.7.2.15
   acetyl phosphate(2-) + ADP ⇌ acetate + ATP  (intracellular)
   Genes: APECO1_4268
   KEGG R00315

29. ATP:acetate adenylyltransferase, EC 6.2.1.1
   H(+) + acetate + ATP ⇌ diphosphate(3-) + acetyl AMP  (intracellular)
   Genes: APECO1_2386
   KEGG R00316

30. acetyl adenylate:CoA acetyltransferase, EC 6.2.1.1
   H(+) + AMP + acetyl-CoA(4-) ⇌ CoA + acetyl AMP  (intracellular)
   Genes: APECO1_2386
   KEGG R00236

31. diphosphate:acetate phosphotransferase, EC 2.7.2.12
   acetyl phosphate(2-) + phosphate ⇌ diphosphate(3-) + acetate  (intracellular)
   Genes: APECO1_4268
   KEGG R00320

32. Acetyl phosphate phosphohydrolase, EC 3.6.1.7
   H2O + acetyl phosphate(2-) ⇌ H(+) + acetate + phosphate  (intracellular)
   Genes: APECO1_73
   KEGG R00317

33. Acetate:CoA ligase (ADP-forming), EC 6.2.1.13
   CoA + acetate + ATP ⇌ acetyl-CoA(4-) + ADP + phosphate  (intracellular)
   Genes: APECO1_2386
   KEGG R00229

34. acetyl-CoA:3-methyl-2-oxobutanoate C-acetyltransferase (thioester-hydrolysing, carboxymethyl-forming), EC 2.3.3.13, 4.1.3.12
   H2O + acetyl-CoA(4-) + 3-methyl-2-oxobutanoate ⇌ H(+) + CoA + (2S)-2-isopropylmalate(2-)  (intracellular)
   Genes: APECO1_1909
   KEGG R01213

35. Acetyl-CoA:formate C-acetyltransferase, EC 1.97.1.4, 2.3.1.54
   CoA + pyruvate ⇌ acetyl-CoA(4-) + formate  (intracellular)
   Genes: APECO1_1270 or APECO1_15 or APECO1_2293 or APECO1_2516 or APECO1_3310 or APECO1_1869 or APECO1_1870 or APECO1_1871 or APECO1_2408
   KEGG R00212

36. acetyl-CoA:glyoxylate C-acetyltransferase (thioester-hydrolysing, carboxymethyl-forming), EC 2.3.3.9, 4.1.3.2
   H2O + acetyl-CoA(4-) + glyoxylate ⇌ H(+) + CoA + (S)-malate  (intracellular)
   Genes: APECO1_2462 or APECO1_3451
   KEGG R00472

37. (S)-malate:NADP+ oxidoreductase, EC 1.1.1.299, 1.1.1.82
   H(+) + oxaloacetate + NADPH ⇌ NADP(+) + (S)-malate  (intracellular)
   Genes: APECO1_3208
   KEGG R00343

38. Acetyl-CoA:carbon-dioxide ligase (ADP-forming), EC 6.4.1.2
   H(+) + malonyl-CoA(5-) + ADP + phosphate ⇌ acetyl-CoA(4-) + ATP + bicarbonate  (intracellular)
   Genes: APECO1_1802 or APECO1_3190 or APECO1_3191 or APECO1_4248
   KEGG R00742

39. acetyl-CoA:phosphate acetyltransferase, EC 2.3.1.8
   CoA + acetyl phosphate(2-) ⇌ acetyl-CoA(4-) + phosphate  (intracellular)
   Genes: APECO1_4099
   KEGG R00230

40. pyruvate:ferredoxin 2-oxidoreductase (CoA-acetylating), EC 1.2.7.-, 1.2.7.1
   H(+) + CO(2) + reduced ferredoxin + acetyl-CoA(4-) ⇌ CoA + oxidized ferredoxin + pyruvate  (intracellular)
   Genes: APECO1_1270 or APECO1_15 or APECO1_1869 or APECO1_1870 or APECO1_1871 or APECO1_2293 or APECO1_2408 or APECO1_2516 or APECO1_3310 or APECO1_551
   KEGG R01196

41. ITP:oxaloacetate carboxy-lyase (adding ITP; phosphoenolpyruvate-forming), EC 4.1.1.32, 4.1.1.49
   H(+) + CO(2) + phosphoenolpyruvate + IDP ⇌ ITP(3-) + oxaloacetate  (intracellular)
   Genes: APECO1_2511 or APECO1_3061
   KEGG R00726

42. Succinate:ubiquinone oxidoreductase, EC 1.3.5.1
   succinate(2-) + Ubiquinone ⇌ Ubiquinol + fumarate(2-)  (intracellular)
   Genes: APECO1_1354 or APECO1_1355 or APECO1_1356 or APECO1_1357 or APECO1_2235 or APECO1_2236 or APECO1_2237 or APECO1_2238
   KEGG R02164

Genes: APECO1_1871, APECO1_1906, APECO1_1907, APECO1_2702, APECO1_2703, APECO1_2781, APECO1_2782, APECO1_1869, APECO1_1870, APECO1_2408, APECO1_2404, APECO1_2850, APECO1_754, APECO1_904, APECO1_4006, APECO1_778, APECO1_1352, APECO1_1353, APECO1_2409, APECO1_2410, APECO1_3061, APECO1_2511, APECO1_2330, APECO1_694, APECO1_695, APECO1_3208, APECO1_3662, APECO1_4335, APECO1_43352, APECO1_1909, APECO1_355, APECO1_4102, APECO1_4268, APECO1_566, APECO1_733, APECO1_4416, APECO1_554, APECO1_1778, APECO1_615, APECO1_4094, APECO1_1270, APECO1_15, APECO1_2293, APECO1_2516, APECO1_3310, APECO1_4349, APECO1_2462, APECO1_3451, APECO1_1223, APECO1_2386, APECO1_1802, APECO1_3190, APECO1_3191, APECO1_4248, APECO1_118, APECO1_73, APECO1_4099, APECO1_551, APECO1_1354, APECO1_1355, APECO1_1356, APECO1_1357, APECO1_2235, APECO1_2236, APECO1_2237, APECO1_2238